Path2Models BMID000000142217: Galactose metabolism
Organism: Bifidobacterium animalis subsp. animalis (strain ATCC 25527 / DSM 20104 / JCM 1190 / R101-8)
19 reactions and 11 genes.
The model assigns no subsystems; reactions are grouped by the KEGG pathway of their KEGG reaction, so a group may be only a fragment of its pathway. Arrows are two-way because the pipeline did not curate directions.

1. alpha-D-Glucose 1-phosphate 1,6-phosphomutase (MNXR34277_i), EC 5.4.2.10, 5.4.2.2, 5.4.2.5, 5.4.2.6, 5.4.2.8
   alpha-D-glucose 6-phosphate(2-) <-> alpha-D-glucose 1-phosphate(2-)  (intracellular)
   Genes: BANAN_02210

2. UTP:alpha-D-glucose-1-phosphate uridylyltransferase (MNXR37123_i), EC 2.7.7.9
   H(+) + diphosphate(3-) + UDP-D-glucose(2-) <-> H(+) + UTP (3-) + alpha-D-glucose 1-phosphate(2-)  (intracellular)
   Genes: BANAN_04000

3. UDP-glucose:alpha-D-galactose-1-phosphate uridylyltransferase (MNXR56013_i), EC 2.7.7.12
   alpha-D-galactose 1-phosphate(2-) + UDP-D-glucose(2-) <-> alpha-D-glucose 1-phosphate(2-) + UDP-alpha-D-galactose  (intracellular)
   Genes: BANAN_06590

4. UDP-glucose 4-epimerase (MNXR55998_i), EC 5.1.3.2
   UDP-D-glucose(2-) <-> UDP-alpha-D-galactose  (intracellular)
   Genes: BANAN_02400

5. UTP:alpha-D-galactose-1-phosphate uridylyltransferase (MNXR55540_i), EC 2.7.7.10
   H(+) + diphosphate(3-) + UDP-alpha-D-galactose <-> H(+) + UTP (3-) + alpha-D-galactose 1-phosphate(2-)  (intracellular)
   Genes: BANAN_06590

6. ATP:D-galactose 1-phosphotransferase (MNXR32659_i), EC 2.7.1.6
   H(+) + alpha-D-galactose 1-phosphate(2-) + ADP <-> ATP + D-galactopyranose  (intracellular)
   Genes: BANAN_06585

7. R03634 (MNXR35877_i), EC 3.2.1.22
   raffinose + D-galactopyranose <-> stachyose + H2O  (intracellular)
   Genes: BANAN_07390 or BANAN_07690

8. Stachyose fructohydrolase (MNXR59507_i), EC 3.2.1.26
   stachyose + H2O <-> beta-D-fructofuranose + manninotriose  (intracellular)
   Genes: BANAN_06065

9. R05549 (MNXR59878_i), EC 3.2.1.22
   melibiose + D-galactopyranose <-> manninotriose + H2O  (intracellular)
   Genes: BANAN_07390 or BANAN_07690

10. sucrose glucohydrolase (MNXR55928_i), EC 3.2.1.10, 3.2.1.20, 3.2.1.26, 3.2.1.48
   sucrose + H2O <-> beta-D-fructofuranose + D-glucopyranose  (intracellular)
   Genes: BANAN_07580 or BANAN_07650

11. Raffinose fructohydrolase (MNXR55876_i), EC 3.2.1.26
   H2O + raffinose <-> melibiose + beta-D-fructofuranose  (intracellular)
   Genes: BANAN_06065

12. melibiose galactohydrolase (MNXR31035_i), EC 3.2.1.20, 3.2.1.22
   melibiose + H2O <-> D-glucopyranose + D-galactopyranose  (intracellular)
   Genes: BANAN_07390 or BANAN_07690

13. Raffinose galactohydrolase (MNXR32322_i), EC 3.2.1.22
   H2O + raffinose <-> sucrose + D-galactopyranose  (intracellular)
   Genes: BANAN_07390 or BANAN_07690

14. Galactosylglycerol galactohydrolase (MNXR31560_i), EC 3.2.1.22
   H2O + 3-beta-D-galactosyl-sn-glycerol <-> alditol + D-galactopyranose  (intracellular)
   Genes: BANAN_07390 or BANAN_07690

15. Epimelibiose galactohydrolase (MNXR31168_i), EC 3.2.1.22
   H2O + Epimelibiose <-> D-mannopyranose + D-galactopyranose  (intracellular)
   Genes: BANAN_07390 or BANAN_07690

16. Melibiitol galactohydrolase (MNXR55703_i), EC 3.2.1.22
   H2O + 1-O-β-D-glucopyranosyl-D-mannitol <-> D-glucitol + D-galactopyranose  (intracellular)
   Genes: BANAN_07390 or BANAN_07690

17. 3-O-alpha-D-Galactosyl-1D-myo-inositol galactohydrolase (MNXR31508_i), EC 3.2.1.22
   H2O + alpha-D-galactosyl-(1->3)-1D-myo-inositol <-> myo-inositol + D-galactopyranose  (intracellular)
   Genes: BANAN_07390 or BANAN_07690

18. ATP:alpha-D-glucose 6-phosphotransferase (MNXR14890_i), EC 2.7.1.1, 2.7.1.2
   H(+) + alpha-D-glucose 6-phosphate(2-) + ADP <-> ATP + alpha-D-glucose  (intracellular)
   Genes: BANAN_03435

19. alpha-D-Glucose 6-phosphate phosphohydrolase (MNXR14892_i), EC 3.1.3.9
   H2O + alpha-D-glucose 6-phosphate(2-) <-> phosphate + alpha-D-glucose  (intracellular)
   Genes: BANAN_03435

Genes: BANAN_02210, BANAN_04000, BANAN_07390, BANAN_07690, BANAN_06065, BANAN_07580, BANAN_07650, BANAN_02400, BANAN_06590, BANAN_06585, BANAN_03435